98672.5 (emmamglass/ProbioticsAndWomensHealth): Lipoic acid metabolism
Organism: Arthrobacter luteolus
3 reactions and 2 genes.
The model file names no subsystems; reactions are grouped by the subsystem or pathway that their identifiers have in BiGG, VMH, KEGG or MetaCyc, so a group may be only a fragment of its pathway.
The model names genes by KEGG entries, such as acry:AC20117_17450. These are probably homologs, not this organism's own genes.

1. octanoyl-[acp]:protein N6-octanoyltransferase (rxn07580_c), EC 2.3.1.181
   Apoprotein + Octanoyl-ACP <-> Protein N6-(octanoyl)lysine + ACP + H+  (cytosol)
   Genes: acry:AC20117_17450

2. ATP:lipoate adenylyltransferase (rxn15699_c), EC 2.7.7.63
   (R)-Lipoic acid + ATP -> PPi + Lipoyl-AMP  (cytosol)
   Genes: arr:ARUE_c22850

3. rxn07585 (rxn07585_c), EC 2.7.7.63
   Lipoyl-AMP + Apoprotein <-> AMP + 2 H+ + Protein N6-(lipoyl)lysine  (cytosol)
   Genes: arr:ARUE_c22850